One subsystem of Lactobacillus plantarum strain LZ227 (Tjmoutinho/Lactobacillus), a genome-scale metabolic model of Lactiplantibacillus plantarum: 43 reactions and 43 genes.
The model file names no subsystems; reactions are grouped by the subsystem or pathway that their identifiers have in BiGG, VMH, KEGG or MetaCyc, so a group may be only a fragment of its pathway.

1. ATP:CMP phosphotransferase, EC 2.7.4.14, 2.7.4.25
   ATP + CMP + H+ ⇌ ADP + CDP  (cytosol)
   Genes: 1590_._266_._peg_._894

2. 2'-Deoxycytidine diphosphate:oxidized-thioredoxin 2'-oxidoreductase, EC 1.17.4.1
   CDP + trdrd → H2O + dCDP + trdox  (cytosol)
   Genes: (1590_._266_._peg_._122 or 1590_._266_._peg_._3371) and (1590_._266_._peg_._1905 or 1590_._266_._peg_._3372) and (1590_._266_._peg_._1906 or 1590_._266_._peg_._3374)

3. ATP:dCDP phosphotransferase, EC 2.7.4.6
   ATP + dCDP ⇌ ADP + dCTP  (cytosol)
   Genes: 1590_._266_._peg_._2221

4. ATP:dCMP phosphotransferase, EC 2.7.4.14, 2.7.4.25
   ATP + H+ + dCMP ⇌ ADP + dCDP  (cytosol)
   Genes: 1590_._266_._peg_._894

5. NADPH:oxidized-thioredoxin oxidoreductase, EC 1.6.4.5, 1.8.1.9
   NADPH + H+ + trdox ⇌ NADP + trdrd  (cytosol)
   Genes: 1590_._266_._peg_._1846 or 1590_._266_._peg_._198

6. 2'-Deoxyuridine 5'-triphosphate:oxydized-thioredoxin 2'-oxidoreductase, EC 1.17.4.2
   CTP + trdrd → H2O + dCTP + trdox  (cytosol)
   Genes: 1590_._266_._peg_._3025

7. 2'-Deoxyuridine 5'-triphosphate:oxydized-thioredoxin 2'-oxidoreductase, EC 1.17.4.2
   UTP + trdrd → H2O + dUTP + trdox  (cytosol)
   Genes: 1590_._266_._peg_._3025

8. ATP:dUDP phosphotransferase, EC 2.7.4.6
   ATP + dUDP ⇌ ADP + dUTP  (cytosol)
   Genes: 1590_._266_._peg_._2221

9. dUTP nucleotidohydrolase, EC 3.6.1.19, 3.6.1.23
   H2O + dUTP → PPi + 2 H+ + dUMP  (cytosol)
   Genes: 1590_._266_._peg_._1929 or 1590_._266_._peg_._2645

10. ATP:deoxyuridine 5'-phosphotransferase, EC 2.7.1.21
   ATP + Deoxyuridine ⇌ ADP + H+ + dUMP  (cytosol)
   Genes: 1590_._266_._peg_._381

11. ATP:dUMP phosphotransferase, EC 2.7.4.4, 2.7.4.9
   ATP + H+ + dUMP ⇌ ADP + dUDP  (cytosol)
   Genes: 1590_._266_._peg_._1140

12. 5,10-Methylenetetrahydrofolate:dUMP C-methyltransferase, EC 2.1.1.45
   5-10-Methylenetetrahydrofolate + dUMP → dTMP + Dihydrofolate  (cytosol)
   Genes: 1590_._266_._peg_._905

13. ATP:thymidine 5'-phosphotransferase, EC 2.7.1.21
   ATP + Thymidine ⇌ ADP + H+ + dTMP  (cytosol)
   Genes: 1590_._266_._peg_._381

14. ATP:dTMP phosphotransferase, EC 2.7.4.12, 2.7.4.13, 2.7.4.9
   ATP + H+ + dTMP ⇌ ADP + dTDP  (cytosol)
   Genes: 1590_._266_._peg_._1897

15. ATP:dTDP phosphotransferase, EC 2.7.4.6
   ATP + dTDP ⇌ ADP + TTP  (cytosol)
   Genes: 1590_._266_._peg_._2221

16. 2'-Deoxyuridine 5'-diphosphate:oxidized-thioredoxin 2'-oxidoreductase, EC 1.17.4.1
   UDP + trdrd → H2O + dUDP + trdox  (cytosol)
   Genes: (1590_._266_._peg_._122 or 1590_._266_._peg_._3371) and (1590_._266_._peg_._1905 or 1590_._266_._peg_._3372) and (1590_._266_._peg_._1906 or 1590_._266_._peg_._3374)

17. ATP:CDP phosphotransferase, EC 2.7.4.6
   ATP + CDP ⇌ ADP + CTP  (cytosol)
   Genes: 1590_._266_._peg_._2221

18. UTP:ammonia ligase(ADP-forming), EC 6.3.4.2
   ATP + NH3 + UTP ⇌ ADP + Phosphate + CTP + 2 H+  (cytosol)
   Genes: 1590_._266_._peg_._2025 or 1590_._266_._peg_._1832

19. dCMP aminohydrolase, EC 3.5.4.12
   H2O + H+ + dCMP → NH3 + dUMP  (cytosol)
   Genes: 1590_._266_._peg_._598

20. Orotidine-5'-phosphate:diphosphate phospho-alpha-D-ribosyl-transferase, EC 2.4.2.10
   PRPP + Orotate → PPi + H+ + Orotidylic acid  (cytosol)
   Genes: 1590_._266_._peg_._102 or 1590_._266_._peg_._81

21. orotidine-5'-phosphate carboxy-lyase (UMP-forming), EC 4.1.1.23
   H+ + Orotidylic acid → CO2 + UMP  (cytosol)
   Genes: 1590_._266_._peg_._101

22. GTP:uridine 5'-phosphotransferase, EC 2.7.1.48
   GTP + Uridine ⇌ GDP + H+ + UMP  (cytosol)
   Genes: 1590_._266_._peg_._1186

23. ATP:UMP phosphotransferase, EC 2.7.4.14, 2.7.4.22, 2.7.4.4
   ATP + H+ + UMP ⇌ ADP + UDP  (cytosol)
   Genes: 1590_._266_._peg_._1561 or 1590_._266_._peg_._1140

24. ATP:uridine 5'-phosphotransferase, EC 2.7.1.48
   ATP + Uridine ⇌ ADP + H+ + UMP  (cytosol)
   Genes: 1590_._266_._peg_._1186

25. ITP:uridine 5'-phosphotransferase, EC 2.7.1.48
   ITP + Uridine ⇌ H+ + IDP + UMP  (cytosol)
   Genes: 1590_._266_._peg_._1186

26. ITP:cytidine 5'-phosphotransferase, EC 2.7.1.48
   ITP + Cytidine ⇌ CMP + H+ + IDP  (cytosol)
   Genes: 1590_._266_._peg_._894

27. (S)-Dihydroorotate amidohydrolase, EC 3.5.2.3
   H2O + S-Dihydroorotate ⇌ H+ + N-Carbamoyl-L-aspartate  (cytosol)
   Genes: 1590_._266_._peg_._97

28. GTP:cytidine 5'-phosphotransferase, EC 2.7.1.-, 2.7.1.48
   GTP + Cytidine ⇌ GDP + CMP + H+  (cytosol)
   Genes: 1590_._266_._peg_._1186

29. 2',3'-Cyclic CMP 3'-nucleotidohydrolase, EC 3.1.4.16
   H2O + 2',3'-Cyclic CMP → H+ + 3'-CMP  (cytosol)
   Genes: 1590_._266_._peg_._2651

30. 5,6-Dihydrouracil:NAD+ oxidoreductase, EC 1.3.1.1
   NAD + Hydrouracil ⇌ NADH + H+ + Uracil  (cytosol)
   Genes: 1590_._266_._peg_._755

31. uracil hydro-lyase (adding D-ribose 5-phosphate;pseudouridine-5'-phosphate-forming), EC 3.2.-.-, 4.2.1.70
   Uracil + ribose-5-phosphate → H2O + Pseudouridine 5'-phosphate  (cytosol)
   Genes: 1590_._266_._peg_._1361 and 1590_._266_._peg_._889 and 1590_._266_._peg_._983

32. UMP:diphosphate phospho-alpha-D-ribosyltransferase, EC 2.4.2.9
   Uracil + PRPP → PPi + H+ + UMP  (cytosol)
   Genes: (1590_._266_._peg_._95 or 1590_._266_._peg_._982) and 1590_._266_._peg_._386

33. Uridine:phosphate alpha-D-ribosyltransferase, EC 2.4.2.2, 2.4.2.3
   Phosphate + Uridine ⇌ Uracil + Ribose 1-phosphate  (cytosol)
   Genes: 1590_._266_._peg_._2325

34. 2',3'-Cyclic UMP 3'-nucleotidohydrolase, EC 3.1.4.16
   H2O + 2',3'-Cyclic UMP → H+ + 3'-UMP  (cytosol)
   Genes: 1590_._266_._peg_._2651

35. hydrogen-carbonate:L-glutamine amido-ligase (ADP-forming, carbamate-phosphorylating), EC 6.3.5.5
   H2O + 2 ATP + L-Glutamine + H2CO3 → 2 ADP + Phosphate + L-Glutamate + 2 H+ + Carbamoylphosphate  (cytosol)
   Genes: (1590_._266_._peg_._1996 or 1590_._266_._peg_._98 or 1590_._266_._peg_._981) and (1590_._266_._peg_._1997 or 1590_._266_._peg_._980 or 1590_._266_._peg_._99)

36. Carbamoyl-phosphate:L-aspartate carbamoyltransferase, EC 2.1.3.2
   L-Aspartate + Carbamoylphosphate → Phosphate + H+ + N-Carbamoyl-L-aspartate  (cytosol)
   Genes: 1590_._266_._peg_._96

37. ATP:cytidine 5'-phosphotransferase, EC 2.7.1.-, 2.7.1.213, 2.7.1.48
   ATP + Cytidine ⇌ ADP + CMP + H+  (cytosol)
   Genes: 1590_._266_._peg_._1186

38. Deoxycytidine aminohydrolase, EC 3.5.4.14, 3.5.4.5
   H2O + H+ + Deoxycytidine → NH3 + Deoxyuridine  (cytosol)
   Genes: 1590_._266_._peg_._1152

39. Cytidine aminohydrolase, EC 3.5.4.5
   H2O + H+ + Cytidine → NH3 + Uridine  (cytosol)
   Genes: 1590_._266_._peg_._1152

40. 5,6-Dihydrothymine:NAD+ oxidoreductase, EC 1.3.1.1
   NAD + Dihydrothymine ⇌ NADH + H+ + Thymine  (cytosol)
   Genes: 1590_._266_._peg_._755

41. ATP:UDP phosphotransferase, EC 2.7.4.6
   ATP + UDP ⇌ ADP + UTP  (cytosol)
   Genes: 1590_._266_._peg_._2221

42. UTP:L-glutamine amido-ligase (ADP-forming), EC 6.3.4.2
   H2O + ATP + L-Glutamine + UTP → ADP + Phosphate + L-Glutamate + CTP + 2 H+  (cytosol)
   Genes: 1590_._266_._peg_._2025 or 1590_._266_._peg_._1832

43. UTP:cytidine 5'-phosphotransferase, EC 2.7.1.48
   UTP + Cytidine ⇌ UDP + CMP + H+  (cytosol)
   Genes: 1590_._266_._peg_._1186

Subsystem: Pyrimidine metabolism